# Microbial metabolism in diverse environments - Ensifer adhaerens OV14 (part 3 of 3)
KEGG pathway ead01120
Organism: Ensifer adhaerens OV14 (Prokaryotes > Bacteria > Alphaproteobacteria > Ensifer)
The steps and any description are KEGG's general ones. This genome's genes are matched to them by orthology.

[Further reactions]
D-Fructose 1-phosphate <=> Glycerone phosphate. D-Fructose 1-phosphate <=> Glycerone phosphate + D-Glyceraldehyde (R02568, EC 4.1.2.13). Catalysed by fructose-bisphosphate aldolase, class I: fbaB; fructose-bisphosphate aldolase, class II: cbbA1.
alpha-D-Glucose <=> beta-D-Glucose (R01602, EC 5.1.3.3). Catalysed by aldose 1-epimerase: galM (OV14_0699).
D-Glucono-1,5-lactone <=> D-Gluconic acid. D-Glucono-1,5-lactone + H2O <=> D-Gluconic acid (R01519, EC 3.1.1.17). Catalysed by gluconolactonase: gnl (OV14_b0830).
beta-D-Glucose <=> beta-D-Glucose 6-phosphate. ATP + beta-D-Glucose <=> ADP + beta-D-Glucose 6-phosphate (R01600, EC 2.7.1.2). Catalysed by glucokinase: glk (OV14_0998).
alpha-D-Glucose <=> alpha-D-Glucose 6-phosphate. ATP + alpha-D-Glucose <=> ADP + alpha-D-Glucose 6-phosphate (R01786, EC 2.7.1.2). Catalysed by glucokinase: glk.
D-Glucose 1-phosphate <=> alpha-D-Glucose 6-phosphate (R00959, EC 5.4.2.2). Catalysed by phosphoglucomutase: OV14_0351.
myo-Inositol <=> 2,4,6/3,5-Pentahydroxycyclohexanone. myo-Inositol + NAD+ <=> 2,4,6/3,5-Pentahydroxycyclohexanone + NADH + H+ (R01183, EC 1.1.1.18). Catalysed by myo-inositol 2-dehydrogenase / D-chiro-inositol 1-dehydrogenase: idhA2 (OV14_3940).
2,4,6/3,5-Pentahydroxycyclohexanone <=> 3D-3,5/4-Trihydroxycyclohexane-1,2-dione. 2,4,6/3,5-Pentahydroxycyclohexanone <=> 3D-3,5/4-Trihydroxycyclohexane-1,2-dione + H2O (R02782, EC 4.2.1.44). Catalysed by inosose dehydratase: OV14_1256, OV14_a1124, OV14_b1379.
3D-3,5/4-Trihydroxycyclohexane-1,2-dione <=> 5-Deoxy-D-glucuronate. 3D-3,5/4-Trihydroxycyclohexane-1,2-dione + H2O <=> 5-Deoxy-D-glucuronate (R08603, EC 3.7.1.22). Catalysed by 3D-(3,5/4)-trihydroxycyclohexane-1,2-dione acylhydrolase (decyclizing): OV14_1258, iolD (OV14_b1381).
5-Deoxy-D-glucuronate <=> 2-Deoxy-5-keto-D-gluconic acid (R08503, EC 5.3.1.30). Catalysed by 5-deoxy-glucuronate isomerase: iolB (OV14_1255), iolB (OV14_b1382).
2-Deoxy-5-keto-D-gluconic acid <=> 2-Deoxy-5-keto-D-gluconic acid 6-phosphate. 2-Deoxy-5-keto-D-gluconic acid + ATP <=> 2-Deoxy-5-keto-D-gluconic acid 6-phosphate + ADP (R05661, EC 2.7.1.92). Catalysed by 5-dehydro-2-deoxygluconokinase: OV14_1259, iolC (OV14_b1380).
Benzoyl phosphate <=> Benzoate. Benzoyl phosphate + H2O <=> Benzoate + Orthophosphate (R01421, EC 3.6.1.7). Catalysed by acylphosphatase: OV14_a1196.
Pyridoxamine <=> Pyridoxal. Pyridoxamine + H2O + Oxygen <=> Pyridoxal + Ammonia + Hydrogen peroxide (R01710, EC 1.4.3.5). Catalysed by pyridoxamine 5'-phosphate oxidase: pdxH (OV14_1832).
Pyridoxine <=> Pyridoxal. Pyridoxine + Oxygen <=> Pyridoxal + Hydrogen peroxide (R01711, EC 1.4.3.5). Catalysed by pyridoxamine 5'-phosphate oxidase: pdxH.
L-Homoserine <=> O-Phospho-L-homoserine. ATP + L-Homoserine <=> ADP + O-Phospho-L-homoserine (R01771, EC 2.7.1.39). Catalysed by homoserine kinase type II: thrB (OV14_1854).
O-Phospho-L-homoserine <=> L-Threonine. O-Phospho-L-homoserine + H2O <=> L-Threonine + Orthophosphate (R01466, EC 4.2.3.1). Catalysed by threonine synthase: thrC (OV14_1862).
L-Threonine <=> Glycine. L-Threonine <=> Glycine + Acetaldehyde (R00751, EC 4.1.2.48). Catalysed by threonine aldolase: OV14_0311.
L-Homoserine <=> L-Aspartate 4-semialdehyde. L-Homoserine + NAD+ <=> L-Aspartate 4-semialdehyde + NADH + H+ (R01773, EC 1.1.1.3). Catalysed by homoserine dehydrogenase: thrA (OV14_2645).
L-Homoserine <=> L-Aspartate 4-semialdehyde. L-Homoserine + NADP+ <=> L-Aspartate 4-semialdehyde + NADPH + H+ (R01775, EC 1.1.1.3). Catalysed by homoserine dehydrogenase: thrA.
L-Homoserine <=> O-Succinyl-L-homoserine. Succinyl-CoA + L-Homoserine <=> CoA + O-Succinyl-L-homoserine (R01777, EC 2.3.1.46). Catalysed by homoserine O-succinyltransferase/O-acetyltransferase: metA (OV14_0697).
L-Rhamnose <=> L-Rhamnulose (R02437, EC 5.3.1.14). Catalysed by L-rhamnose isomerase / sugar isomerase: OV14_1531.
(S)-Lactaldehyde <=> (S)-Lactate. (S)-Lactaldehyde + NAD+ + H2O <=> (S)-Lactate + NADH + H+ (R01446, EC 1.2.1.22). Catalysed by lactaldehyde dehydrogenase / glycolaldehyde dehydrogenase: OV14_b0027.
epsilon-Caprolactone <=> 6-Hydroxyhexanoic acid. epsilon-Caprolactone + H2O <=> 6-Hydroxyhexanoic acid (R03751, EC 3.1.1.17). Catalysed by gluconolactonase: gnl.
4-Hydroxyphenylacetate <=> 3,4-Dihydroxyphenylacetate. 4-Hydroxyphenylacetate + Oxygen + NADH + H+ <=> 3,4-Dihydroxyphenylacetate + NAD+ + H2O (R02698, EC 1.14.14.9). Catalysed by 4-hydroxyphenylacetate 3-monooxygenase: hpaB (OV14_a0070).
N-Succinyl-LL-2,6-diaminoheptanedioate <=> LL-2,6-Diaminoheptanedioate. N-Succinyl-LL-2,6-diaminoheptanedioate + H2O <=> Succinate + LL-2,6-Diaminoheptanedioate (R02734, EC 3.5.1.18). Catalysed by succinyl-diaminopimelate desuccinylase: dapE (OV14_1348).
LL-2,6-Diaminoheptanedioate <=> meso-2,6-Diaminoheptanedioate (R02735, EC 5.1.1.7). Catalysed by diaminopimelate epimerase: dapF (OV14_0738).
meso-2,6-Diaminoheptanedioate <=> L-Lysine. meso-2,6-Diaminoheptanedioate <=> L-Lysine + CO2 (R00451, EC 4.1.1.20). Catalysed by diaminopimelate decarboxylase: OV14_0112, OV14_b1507.
L-Fuculose 1-phosphate <=> (S)-Lactaldehyde + Glycerone phosphate. L-Fuculose 1-phosphate <=> Glycerone phosphate + (S)-Lactaldehyde (R02262, EC 4.1.2.17). Catalysed by L-fuculose-phosphate aldolase: fucA (OV14_a0258).
2-Carboxy-2,5-dihydro-5-oxofuran-2-acetate <=> 3-Carboxy-cis,cis-muconate (R03307, EC 5.5.1.2). Catalysed by 3-carboxy-cis,cis-muconate cycloisomerase: pcaB (OV14_a0993).
2-Carboxy-2,5-dihydro-5-oxofuran-2-acetate <=> 2-Oxo-2,3-dihydrofuran-5-acetate. 2-Carboxy-2,5-dihydro-5-oxofuran-2-acetate <=> 2-Oxo-2,3-dihydrofuran-5-acetate + CO2 (R03470, EC 4.1.1.44). Catalysed by 4-carboxymuconolactone decarboxylase: OV14_a0996.
3-Hydroxy-3-(4-methylpent-3-en-1-yl)glutaryl-CoA <=> 7-Methyl-3-oxo-6-octenoyl-CoA. 3-Hydroxy-3-(4-methylpent-3-en-1-yl)glutaryl-CoA <=> 7-Methyl-3-oxo-6-octenoyl-CoA + Acetate (R08090, EC 4.1.3.4). Catalysed by hydroxymethylglutaryl-CoA lyase: OV14_a0274.
(2E)-5-Methylhexa-2,4-dienoyl-CoA <=> 3-Hydroxy-5-methylhex-4-enoyl-CoA. (2E)-5-Methylhexa-2,4-dienoyl-CoA + H2O <=> 3-Hydroxy-5-methylhex-4-enoyl-CoA (R08093, EC 4.2.1.17). Catalysed by enoyl-CoA hydratase: OV14_1277; 3-hydroxyacyl-CoA dehydrogenase / enoyl-CoA hydratase / 3-hydroxybutyryl-CoA epimerase: fadB.
3-Hydroxy-5-methylhex-4-enoyl-CoA <=> 5-Methyl-3-oxo-4-hexenoyl-CoA. 3-Hydroxy-5-methylhex-4-enoyl-CoA + NAD+ <=> 5-Methyl-3-oxo-4-hexenoyl-CoA + NADH + H+ (R08094, EC 1.1.1.35). Catalysed by 3-hydroxyacyl-CoA dehydrogenase / enoyl-CoA hydratase / 3-hydroxybutyryl-CoA epimerase: fadB.
2-Chloromaleylacetate <=> 2-Maleylacetate. 2-Chloromaleylacetate + NADH <=> 2-Maleylacetate + NAD+ + Cl- (R05355, EC 1.3.1.32). Catalysed by maleylacetate reductase: OV14_a0026.
2-Aminoethylphosphonate <=> Phosphonoacetaldehyde. 2-Aminoethylphosphonate + Pyruvate <=> Phosphonoacetaldehyde + L-Alanine (R04152, EC 2.6.1.37). Catalysed by 2-aminoethylphosphonate-pyruvate transaminase: OV14_b0095.
O-Phospho-L-serine <=> 3-Phosphonooxypyruvate. O-Phospho-L-serine + 2-Oxoglutarate <=> 3-Phosphonooxypyruvate + L-Glutamate (R04173, EC 2.6.1.52). Catalysed by phosphoserine aminotransferase: serC (OV14_0203).
2,3,4,5-Tetrahydrodipicolinate <=> (2S,4S)-4-Hydroxy-2,3,4,5-tetrahydrodipicolinate. 2,3,4,5-Tetrahydrodipicolinate + NAD+ + H2O <=> (2S,4S)-4-Hydroxy-2,3,4,5-tetrahydrodipicolinate + NADH + H+ (R04198, EC 1.17.1.8). Catalysed by 4-hydroxy-tetrahydrodipicolinate reductase: dapB (OV14_1000).
2,3,4,5-Tetrahydrodipicolinate <=> (2S,4S)-4-Hydroxy-2,3,4,5-tetrahydrodipicolinate. 2,3,4,5-Tetrahydrodipicolinate + NADP+ + H2O <=> (2S,4S)-4-Hydroxy-2,3,4,5-tetrahydrodipicolinate + NADPH + H+ (R04199, EC 1.17.1.8). Catalysed by 4-hydroxy-tetrahydrodipicolinate reductase: dapB.
3-Chloro-cis,cis-muconate <=> Protoanemonin. 3-Chloro-cis,cis-muconate <=> Protoanemonin + Hydrochloric acid + CO2 (R05390, EC 5.5.1.1). Catalysed by muconate cycloisomerase: OV14_a1480, OV14_a1793.
Protoanemonin <=> cis-Acetylacrylate. Protoanemonin + H2O <=> cis-Acetylacrylate (R05510, EC 3.1.1.45). Catalysed by carboxymethylenebutenolidase: OV14_1692.
2-Bromomaleylacetate <=> 2-Maleylacetate. 2-Bromomaleylacetate + NADH + H+ <=> 2-Maleylacetate + NAD+ + Bromide (R07781, EC 1.3.1.32). Catalysed by maleylacetate reductase: OV14_a0026.
2,3,4,5-Tetrahydrodipicolinate <=> N-Succinyl-2-L-amino-6-oxoheptanedioate. Succinyl-CoA + 2,3,4,5-Tetrahydrodipicolinate + H2O <=> CoA + N-Succinyl-2-L-amino-6-oxoheptanedioate (R04365, EC 2.3.1.117). Catalysed by 2,3,4,5-tetrahydropyridine-2,6-dicarboxylate N-succinyltransferase: dapD (OV14_1357).
N-Succinyl-LL-2,6-diaminoheptanedioate <=> N-Succinyl-2-L-amino-6-oxoheptanedioate. N-Succinyl-LL-2,6-diaminoheptanedioate + 2-Oxoglutarate <=> N-Succinyl-2-L-amino-6-oxoheptanedioate + L-Glutamate (R04475, EC 2.6.1.17). Catalysed by acetylornithine/N-succinyldiaminopimelate aminotransferase: argD (OV14_1435).
cis-4-Carboxymethylenebut-2-en-4-olide <=> 2-Maleylacetate. cis-4-Carboxymethylenebut-2-en-4-olide + H2O <=> 2-Maleylacetate (R03893, EC 3.1.1.45). Catalysed by carboxymethylenebutenolidase: OV14_1692.
3-Sulfocatechol <=> 2-Hydroxymuconate. 3-Sulfocatechol + Oxygen + H2O <=> 2-Hydroxymuconate + Sulfite (R07795, EC 1.13.11.2). Catalysed by catechol 2,3-dioxygenase: OV14_1997.
Chloroacetaldehyde <=> Chloroacetic acid. Chloroacetaldehyde + NAD+ + H2O <=> Chloroacetic acid + NADH + H+ (R05286, EC 1.2.1.3). Catalysed by aldehyde dehydrogenase (NAD+): OV14_4069, OV14_a0442, OV14_a1154, OV14_a1747, OV14_b0039, OV14_b0186.
Chloroacetic acid <=> Glycolate. Chloroacetic acid + H2O <=> Glycolate + Hydrochloric acid (R05287, EC 3.8.1.2). Catalysed by 2-haloacid dehalogenase: OV14_1874, putative S-2-haloacid dehalogenase (OV14_1957).
4-Methylmuconolactone <=> 3-Methyl-cis,cis-hexadienedioate (R05300, EC 5.5.1.1). Catalysed by muconate cycloisomerase: OV14_a1480, OV14_a1793.
trans-3-Chloro-2-propene-1-ol <=> trans-3-Chloroallyl aldehyde. trans-3-Chloro-2-propene-1-ol + NAD+ <=> trans-3-Chloroallyl aldehyde + NADH + H+ (R05233, EC 1.1.1.1). Catalysed by alcohol dehydrogenase: OV14_1959; S-(hydroxymethyl)glutathione dehydrogenase / alcohol dehydrogenase: adhC6; alcohol dehydrogenase, propanol-preferring: OV14_1691.
trans-3-Chloroallyl aldehyde <=> trans-3-Chloroacrylic acid. trans-3-Chloroallyl aldehyde + H2O <=> trans-3-Chloroacrylic acid + 2 H+ (R05237, EC 1.2.1.3). Catalysed by aldehyde dehydrogenase (NAD+): OV14_4069, OV14_a0442, OV14_a1154, OV14_a1747, OV14_b0039, OV14_b0186.
cis-3-Chloro-2-propene-1-ol <=> cis-3-Chloroallyl aldehyde. cis-3-Chloro-2-propene-1-ol + NAD+ <=> cis-3-Chloroallyl aldehyde + NADH + H+ (R05234, EC 1.1.1.1). Catalysed by alcohol dehydrogenase: OV14_1959; S-(hydroxymethyl)glutathione dehydrogenase / alcohol dehydrogenase: adhC6; alcohol dehydrogenase, propanol-preferring: OV14_1691.
cis-3-Chloroallyl aldehyde <=> cis-3-Chloroacrylic acid. cis-3-Chloroallyl aldehyde + H2O <=> cis-3-Chloroacrylic acid + 2 H+ (R05238, EC 1.2.1.3). Catalysed by aldehyde dehydrogenase (NAD+): OV14_4069, OV14_a0442, OV14_a1154, OV14_a1747, OV14_b0039, OV14_b0186.
3-Vinylcatechol <=> 2-Hydroxy-6-oxoocta-2,4,7-trienoate. 3-Vinylcatechol + Oxygen <=> 2-Hydroxy-6-oxoocta-2,4,7-trienoate (R05404, EC 1.13.11.2). Catalysed by catechol 2,3-dioxygenase: OV14_1997.
Phenylacetaldehyde <=> Phenylacetic acid. Phenylacetaldehyde + NAD+ + H2O <=> Phenylacetic acid + NADH + H+ (R02536, EC 1.2.1.39). Catalysed by phenylacetaldehyde dehydrogenase: dhaS (OV14_a1768), OV14_b0283.
3-(3-Hydroxyphenyl)propanoic acid <=> 3-(2,3-Dihydroxyphenyl)propanoate. 3-(3-Hydroxyphenyl)propanoic acid + Oxygen + NADH + H+ <=> 3-(2,3-Dihydroxyphenyl)propanoate + H2O + NAD+ (R06786, EC 1.14.13.127). Catalysed by 3-(3-hydroxy-phenyl)propionate hydroxylase: OV14_a0025.
Phenylpropanoate <=> cis-3-(Carboxy-ethyl)-3,5-cyclo-hexadiene-1,2-diol. Phenylpropanoate + Oxygen + NADH + H+ <=> cis-3-(Carboxy-ethyl)-3,5-cyclo-hexadiene-1,2-diol + NAD+ (R06782, EC 1.14.12.19). Catalysed by 3-phenylpropionate/trans-cinnamate dioxygenase ferredoxin reductase component: OV14_1720, OV14_a0851; 3-phenylpropionate/trans-cinnamate dioxygenase ferredoxin component: OV14_a0852.
4-Chlorocatechol <=> 3-Chloro-cis,cis-muconate. 4-Chlorocatechol + Oxygen <=> 3-Chloro-cis,cis-muconate (R04258, EC 1.13.11.1). Catalysed by catechol 1,2-dioxygenase: OV14_a1478, OV14_a1794, OV14_b1127.
4-Chlorocatechol <=> 5-Chloro-2-hydroxymuconic semialdehyde. 4-Chlorocatechol + Oxygen <=> 5-Chloro-2-hydroxymuconic semialdehyde (R05406, EC 1.13.11.2). Catalysed by catechol 2,3-dioxygenase: OV14_1997.
Lactoyl-CoA <=> (S)-Lactate. Lactoyl-CoA + Acetate <=> (S)-Lactate + Acetyl-CoA (R05508, EC 2.8.3.1). Catalysed by propionate CoA-transferase: OV14_0831, OV14_b0603.
cis-2-Chloro-4-carboxymethylenebut-2-en-1,4-olide <=> 2-Chloromaleylacetate. cis-2-Chloro-4-carboxymethylenebut-2-en-1,4-olide + H2O <=> 2-Chloromaleylacetate (R05511, EC 3.1.1.45). Catalysed by carboxymethylenebutenolidase: OV14_1692.
trans-4-Carboxymethylenebut-2-en-4-olide <=> 2-Maleylacetate. trans-4-Carboxymethylenebut-2-en-4-olide + H2O <=> 2-Maleylacetate (R06838, EC 3.1.1.45). Catalysed by carboxymethylenebutenolidase: OV14_1692.
Biuret <=> Urea-1-carboxylate. Biuret + H2O <=> Urea-1-carboxylate + Ammonia (R05563, EC 3.5.1.84). Catalysed by biuret amidohydrolase: OV14_0163, OV14_3545, OV14_3714.
D-Mannonate <=> 2-Dehydro-3-deoxy-D-gluconate. D-Mannonate <=> 2-Dehydro-3-deoxy-D-gluconate + H2O (R05606, EC 4.2.1.8). Catalysed by mannonate dehydratase: OV14_a1454, uxuA (OV14_a1460), uxuA (OV14_a1764), OV14_b1263.
2,5-Dichloro-carboxymethylenebut-2-en-4-olide <=> 2,5-Dichloro-4-oxohex-2-enedioate. 2,5-Dichloro-carboxymethylenebut-2-en-4-olide + H2O <=> 2,5-Dichloro-4-oxohex-2-enedioate (R06835, EC 3.1.1.45). Catalysed by carboxymethylenebutenolidase: OV14_1692.
2,5-Dichloro-4-oxohex-2-enedioate <=> 2-Chloro-3-oxoadipate. 2,5-Dichloro-4-oxohex-2-enedioate + 2 NADH + 2 H+ <=> 2-Chloro-3-oxoadipate + Hydrochloric acid + 2 NAD+ (R06848, EC 1.3.1.32). Catalysed by maleylacetate reductase: OV14_a0026.
1-Hydroxymethylnaphthalene <=> 1-Naphthaldehyde. 1-Hydroxymethylnaphthalene + NAD+ <=> 1-Naphthaldehyde + NADH + H+ (R06917, EC 1.1.1.1). Catalysed by alcohol dehydrogenase: OV14_1959; S-(hydroxymethyl)glutathione dehydrogenase / alcohol dehydrogenase: adhC6; alcohol dehydrogenase, propanol-preferring: OV14_1691.
(2-Naphthyl)methanol <=> 2-Naphthaldehyde. (2-Naphthyl)methanol + NAD+ <=> 2-Naphthaldehyde + NADH + H+ (R06927, EC 1.1.1.1). Catalysed by alcohol dehydrogenase: OV14_1959; S-(hydroxymethyl)glutathione dehydrogenase / alcohol dehydrogenase: adhC6; alcohol dehydrogenase, propanol-preferring: OV14_1691.
Phenylacetonitrile <=> 2-Phenylacetamide. Phenylacetonitrile + H2O <=> 2-Phenylacetamide (R07854, EC 4.2.1.84). Catalysed by nitrile hydratase subunit alpha: nthA; nitrile hydratase subunit beta: nthB.
2-Phenylacetamide <=> Phenylacetic acid. 2-Phenylacetamide + H2O <=> Phenylacetic acid + Ammonia (R02540, EC 3.5.1.4). Catalysed by amidase: OV14_a1781, gatA.
Bromoxynil <=> 3,5-Dibromo-4-hydroxybenzamide. Bromoxynil + H2O <=> 3,5-Dibromo-4-hydroxybenzamide (R07780, EC 4.2.1.84). Catalysed by nitrile hydratase subunit alpha: nthA; nitrile hydratase subunit beta: nthB.
Benzonitrile <=> Benzamide. Benzonitrile + H2O <=> Benzamide (R05596, EC 4.2.1.84). Catalysed by nitrile hydratase subunit alpha: nthA; nitrile hydratase subunit beta: nthB.
Benzamide <=> Benzoate. Benzamide + H2O <=> Benzoate + Ammonia (R05590, EC 3.5.1.4). Catalysed by amidase: OV14_a1781, gatA.
Trinitrotoluene <=> 4-Hydroxylamino-2,6-dinitrotoluene. Trinitrotoluene + 2 NADPH + 2 H+ <=> 4-Hydroxylamino-2,6-dinitrotoluene + 2 NADP+ + H2O (R08014, EC 1.-.-.-). Catalysed by N-ethylmaleimide reductase: OV14_2878.
Trinitrotoluene <=> 4-Hydroxylamino-2,6-dinitrotoluene. Trinitrotoluene + 2 NADH + 2 H+ <=> 4-Hydroxylamino-2,6-dinitrotoluene + 2 NAD+ + H2O (R08017, EC 1.-.-.-). Catalysed by N-ethylmaleimide reductase: OV14_2878.
Trinitrotoluene <=> 2-Hydroxylamino-4,6-dinitrotoluene. Trinitrotoluene + 2 NADH + 2 H+ <=> 2-Hydroxylamino-4,6-dinitrotoluene + 2 NAD+ + H2O (R08042, EC 1.-.-.-). Catalysed by N-ethylmaleimide reductase: OV14_2878.
2-Fluorobenzoate <=> 2-Fluorocyclohexadiene-cis,cis-1,2-diol-1-carboxylate. 2-Fluorobenzoate + NADH + H+ + Oxygen <=> 2-Fluorocyclohexadiene-cis,cis-1,2-diol-1-carboxylate + NAD+ (R08100, EC 1.14.12.10). Catalysed by benzoate/toluate 1,2-dioxygenase subunit alpha: OV14_a1477; benzoate/toluate 1,2-dioxygenase reductase component: OV14_a1475.
2-Fluorobenzoate <=> 6-Fluorocyclohexadiene-cis,cis-1,2-diol-1-carboxylate. 2-Fluorobenzoate + NADH + H+ + Oxygen <=> 6-Fluorocyclohexadiene-cis,cis-1,2-diol-1-carboxylate + NAD+ (R08101, EC 1.14.12.10). Catalysed by benzoate/toluate 1,2-dioxygenase subunit alpha: OV14_a1477; benzoate/toluate 1,2-dioxygenase reductase component: OV14_a1475.
3-Fluorocatechol <=> 2-Fluoro-cis,cis-muconate. 3-Fluorocatechol + Oxygen <=> 2-Fluoro-cis,cis-muconate (R08114, EC 1.13.11.1). Catalysed by catechol 1,2-dioxygenase: OV14_a1478, OV14_a1794, OV14_b1127.
5-Fluoromuconolactone <=> 2-Maleylacetate. 5-Fluoromuconolactone + H2O <=> 2-Maleylacetate + Hydrofluoric acid (R08120, EC 3.1.1.45). Catalysed by carboxymethylenebutenolidase: OV14_1692.
4-Fluorocatechol <=> 3-Fluoro-cis,cis-muconate. 4-Fluorocatechol + Oxygen <=> 3-Fluoro-cis,cis-muconate (R08115, EC 1.13.11.1). Catalysed by catechol 1,2-dioxygenase: OV14_a1478, OV14_a1794, OV14_b1127.
3-Fluoro-cis,cis-muconate <=> 4-Fluoromuconolactone (R08116, EC 5.5.1.1). Catalysed by muconate cycloisomerase: OV14_a1480, OV14_a1793.
4-Fluoromuconolactone <=> 2-Maleylacetate. 4-Fluoromuconolactone + H2O <=> 2-Maleylacetate + Hydrofluoric acid (R08121, EC 3.1.1.45). Catalysed by carboxymethylenebutenolidase: OV14_1692.
3-Fluorobenzoate <=> 3-Fluorocyclohexadiene-cis,cis-1,2-diol-1-carboxylate. 3-Fluorobenzoate + NADH + Oxygen + H+ <=> 3-Fluorocyclohexadiene-cis,cis-1,2-diol-1-carboxylate + NAD+ (R08108, EC 1.14.12.10). Catalysed by benzoate/toluate 1,2-dioxygenase subunit alpha: OV14_a1477; benzoate/toluate 1,2-dioxygenase reductase component: OV14_a1475.
3-Fluorocyclohexadiene-cis,cis-1,2-diol-1-carboxylate <=> 3-Fluorocatechol. 3-Fluorocyclohexadiene-cis,cis-1,2-diol-1-carboxylate + NAD+ <=> 3-Fluorocatechol + NADH + CO2 + H+ (R08111, EC 1.3.1.25). Catalysed by dihydroxycyclohexadiene carboxylate dehydrogenase: fabG2.
3-Fluorobenzoate <=> 5-Fluorocyclohexadiene-cis,cis-1,2-diol-1-carboxylate. 3-Fluorobenzoate + NADH + H+ + Oxygen <=> 5-Fluorocyclohexadiene-cis,cis-1,2-diol-1-carboxylate + NAD+ (R08109, EC 1.14.12.10). Catalysed by benzoate/toluate 1,2-dioxygenase subunit alpha: OV14_a1477; benzoate/toluate 1,2-dioxygenase reductase component: OV14_a1475.
5-Fluorocyclohexadiene-cis,cis-1,2-diol-1-carboxylate <=> 4-Fluorocatechol. 5-Fluorocyclohexadiene-cis,cis-1,2-diol-1-carboxylate + NAD+ <=> 4-Fluorocatechol + NADH + CO2 + H+ (R08112, EC 1.3.1.25). Catalysed by dihydroxycyclohexadiene carboxylate dehydrogenase: fabG2.
4-Fluorobenzoate <=> 4-Fluorocyclohexadiene-cis,cis-1,2-diol-1-carboxylate. 4-Fluorobenzoate + NADH + H+ + Oxygen <=> 4-Fluorocyclohexadiene-cis,cis-1,2-diol-1-carboxylate + NAD+ (R08110, EC 1.14.12.10). Catalysed by benzoate/toluate 1,2-dioxygenase subunit alpha: OV14_a1477; benzoate/toluate 1,2-dioxygenase reductase component: OV14_a1475.
4-Fluorocyclohexadiene-cis,cis-1,2-diol-1-carboxylate <=> 4-Fluorocatechol. 4-Fluorocyclohexadiene-cis,cis-1,2-diol-1-carboxylate + NAD+ <=> 4-Fluorocatechol + NADH + CO2 + H+ (R08113, EC 1.3.1.25). Catalysed by dihydroxycyclohexadiene carboxylate dehydrogenase: fabG2.
L-Fucose <=> L-Fucono-1,5-lactone. L-Fucose + NAD+ <=> L-Fucono-1,5-lactone + NADH + H+ (R08926, EC 1.1.1.122). Catalysed by D-threo-aldose 1-dehydrogenase: OV14_0895, OV14_b0600.
L-Fuconate <=> 2-Dehydro-3-deoxy-L-fuconate. L-Fuconate <=> 2-Dehydro-3-deoxy-L-fuconate + H2O (R03688, EC 4.2.1.68). Catalysed by L-fuconate dehydratase: OV14_a0577.
2-Dehydro-3-deoxy-L-fuconate <=> 2,4-Diketo-3-deoxy-L-fuconate. 2-Dehydro-3-deoxy-L-fuconate + NAD+ <=> 2,4-Diketo-3-deoxy-L-fuconate + NADH + H+ (R10690, EC 1.1.1.434). Catalysed by 2-dehydro-3-deoxy-L-fuconate 4-dehydrogenase: OV14_a0575, OV14_b1254.
Tetrachlorocatechol <=> Tetrachloro-cis,cis-muconate. Tetrachlorocatechol + Oxygen <=> Tetrachloro-cis,cis-muconate (R09134, EC 1.13.11.1). Catalysed by catechol 1,2-dioxygenase: OV14_a1478, OV14_a1794, OV14_b1127.
2,3,5-Trichlorodienelactone <=> 2,3,5-Trichloromaleylacetate. 2,3,5-Trichlorodienelactone + H2O <=> 2,3,5-Trichloromaleylacetate (R09136, EC 3.1.1.45). Catalysed by carboxymethylenebutenolidase: OV14_1692.
2,3,5-Trichloromaleylacetate <=> 2,4-Dichloro-3-oxoadipate. 2,3,5-Trichloromaleylacetate + 2 NADH + 2 H+ <=> 2,4-Dichloro-3-oxoadipate + 2 NAD+ + Hydrochloric acid (R09137, EC 1.3.1.32). Catalysed by maleylacetate reductase: OV14_a0026.
2,3,5-Trichloromaleylacetate <=> 2,4-Dichloro-3-oxoadipate. 2,3,5-Trichloromaleylacetate + 2 NADPH + 2 H+ <=> 2,4-Dichloro-3-oxoadipate + 2 NADP+ + Hydrochloric acid (R09138, EC 1.3.1.32). Catalysed by maleylacetate reductase: OV14_a0026.
3-Chloro-2-methyldienelactone <=> 3-Chloro-2-methylmaleylacetate. 3-Chloro-2-methyldienelactone + H2O <=> 3-Chloro-2-methylmaleylacetate (R09220, EC 3.1.1.45). Catalysed by carboxymethylenebutenolidase: OV14_1692.
2-Chloro-5-methyl-cis-dienelactone <=> 2-Chloro-5-methylmaleylacetate. 2-Chloro-5-methyl-cis-dienelactone + H2O <=> 2-Chloro-5-methylmaleylacetate (R09222, EC 3.1.1.45). Catalysed by carboxymethylenebutenolidase: OV14_1692.
2-Chloro-5-methylmaleylacetate <=> 5-Methylmaleylacetate. 2-Chloro-5-methylmaleylacetate + NADH + H+ <=> 5-Methylmaleylacetate + NAD+ + Hydrochloric acid (R09223, EC 1.3.1.32). Catalysed by maleylacetate reductase: OV14_a0026.
5-Methylmaleylacetate <=> 2-Methyl-3-oxoadipate. 5-Methylmaleylacetate + NADH + H+ <=> 2-Methyl-3-oxoadipate + NAD+ (R09224, EC 1.3.1.32). Catalysed by maleylacetate reductase: OV14_a0026.
1D-chiro-Inositol <=> 1-Keto-D-chiro-inositol. 1D-chiro-Inositol + NAD+ <=> 1-Keto-D-chiro-inositol + NADH + H+ (R09951, EC 1.1.1.369). Catalysed by myo-inositol 2-dehydrogenase / D-chiro-inositol 1-dehydrogenase: idhA2.
1-Keto-D-chiro-inositol <=> 2,4,6/3,5-Pentahydroxycyclohexanone (R09952, EC 5.3.99.11). Catalysed by 2-keto-myo-inositol isomerase: OV14_a0856, OV14_b1383.
Methanesulfonic acid <=> Sulfite. Methanesulfonic acid + Reduced FMN + Oxygen <=> FMN + Sulfite + H2O + Formaldehyde (R10206, EC 1.14.14.34, 1.14.14.5). Catalysed by alkanesulfonate monooxygenase: ssuD (OV14_a0551), ssuD (OV14_b0771).

[Other genes on the map]
OV14_b0195: 4-deoxy-L-threo-5-hexosulose-uronate ketol-isomerase [K01815; EC 5.3.1.17]
OV14_b0360: 4-deoxy-L-threo-5-hexosulose-uronate ketol-isomerase [K01815; EC 5.3.1.17]
OV14_1394: putative RbsD/FucU transport protein [K02431; EC 5.1.3.29]
OV14_a0443: fucose dissimilation pathway protein [K02431; EC 5.1.3.29]
OV14_2992: putative ferredoxin, 2Fe-2S [K04755]
OV14_a0405: putative ferredoxin, 2Fe-2S [K04755]

[Modules complete in this genome]
Pentose phosphate pathway (Pentose phosphate cycle) (M00004)
Pentose phosphate pathway, oxidative phase, glucose-6P => ribulose-5P (M00006)
Pentose phosphate pathway, non-oxidative phase, fructose-6P => ribose-5P (M00007)
Entner-Doudoroff pathway, glucose-6P => glyceraldehyde-3P + pyruvate (M00008)
Assimilatory nitrate reduction, nitrate => ammonia (M00531)
Phosphate acetyltransferase-acetate kinase pathway, acetyl-CoA => acetate (M00579)
CAM (Crassulacean acid metabolism), light (M00169)
Ectoine degradation, ectoine => aspartate (M00919)

[Related pathways]
Glycolysis / Gluconeogenesis; Citrate cycle (TCA cycle); Pentose phosphate pathway; Fructose and mannose metabolism; Ascorbate and aldarate metabolism; Purine metabolism; Glycine, serine and threonine metabolism; Lysine biosynthesis; Lysine degradation; Tyrosine metabolism; Phenylalanine metabolism; Chlorocyclohexane and chlorobenzene degradation; Benzoate degradation; Fluorobenzoate degradation; Phosphonate and phosphinate metabolism; Inositol phosphate metabolism; Pyruvate metabolism; Xylene degradation; Toluene degradation; Chloroalkane and chloroalkene degradation; Naphthalene degradation; Aminobenzoate degradation; Glyoxylate and dicarboxylate metabolism; Nitrotoluene degradation; Styrene degradation; Methane metabolism; Carbon fixation by Calvin cycle; Other carbon fixation pathways; Vitamin B6 metabolism; Nicotinate and nicotinamide metabolism; Atrazine degradation; Pinene, camphor and geraniol degradation; Nitrogen metabolism; Sulfur metabolism; Caprolactam degradation
